One subsystem of AGORA2 Escherichia coli W, a genome-scale metabolic model of Escherichia coli W, version 2.01: 24 reactions and 35 genes.

- Acetaldehyde + CoA + NAD+ <-> Acetyl-CoA + H+ + NADH in the cytosol. acetaldehyde dehydrogenase (acetylating) (EC 1.2.1.10), encoded by WFL_RS13745 or WFL_RS06820. MetaNetX MNXR353.
- Acetyl-CoA + Carboxybiotin-carboxyl-carrier protein -> Holocarboxylase (biotin covalent bound to Lys residue of apoC) + Malonyl-CoA in the cytosol. Acetyl-CoA:carbon-dioxide ligase (ADP-forming) (EC 6.4.1.2), encoded by WFL_RS12850 and WFL_RS00930. MetaNetX MNXR48676.
- Acetyl-CoA + CO2 + Reduced ferredoxin <-> CoA + Oxidized ferredoxin + H+ + Pyruvate in the cytosol. Pyruvate-flavodoxin oxidoreductase (EC 1.2.7.-) (EC 1.2.7.1), encoded by WFL_RS07725. MetaNetX MNXR84837.
- D-lactate + NAD+ <-> H+ + NADH + Pyruvate in the cytosol. D-Lactate Dehydrogenase (EC 1.1.1.28), encoded by WFL_RS07740 or WFL_RS11955. Rhea 16372; KEGG R00704; MetaNetX MNXR101037.
- CoA + Pyruvate -> Acetyl-CoA + Formate in the cytosol. pyruvate formate lyase (EC 2.3.1.54), encoded by (WFL_RS22020 or WFL_RS04500 or WFL_RS17335) or (WFL_RS04505 or WFL_RS22025 or WFL_RS05145). MetaNetX MNXR4175.
- Acetyl-CoA + phosphate <-> Acetyl phosphate + CoA in the cytosol. phosphotransacetylase (EC 2.3.1.8), encoded by WFL_RS12755. MetaNetX MNXR4502.
- Acetate + ATP <-> Acetyl phosphate + ADP in the cytosol. acetate kinase (EC 2.7.2.1), encoded by WFL_RS17340 or WFL_RS12750. MetaNetX MNXR390.
- Acetyl phosphate + H2O -> Acetate + H+ + phosphate in the cytosol. acylphosphatase (2) (EC 3.6.1.7), encoded by WFL_RS05490. MetaNetX MNXR461.
- Formate + H+ -> CO2 + Hydrogen in the cytosol. Formate-hydrogen lyase (EC 1.2.1.2, 1.12.1.2), no gene assigned. MetaNetX MNXR68996.
- H2O + Pyruvate + Ubiquinone-8 -> Acetate + CO2 + Ubiquinol-8 in the cytosol. pyruvate oxidase (EC 1.2.2.2), encoded by WFL_RS04985. MetaNetX MNXR55841.
- CO2 + NADH + Succinyl-CoA -> 2-Oxoglutarate + CoA + NAD+ in the cytosol. 2-Oxogluterate synthase (EC 1.2.4.2, 1.8.1.4, 2.3.1.61), encoded by WFL_RS03970 or WFL_RS03975. MetaNetX MNXR595.
- D-Glyceraldehyde + H+ + NADH <-> Glycerol + NAD+ in the cytosol. alcohol dehydrogenase (glycerol) (EC 1.1.1.1), encoded by WFL_RS23665 or WFL_RS02065 or WFL_RS19775 or WFL_RS06820 or WFL_RS08210. MetaNetX MNXR68334.
- H2O + (S)-lactaldehyde + NAD+ -> 2 H+ + L-lactate + NADH in the cytosol. Lactaldehyde Dehydrogenase (EC 1.2.1.22), encoded by WFL_RS19770 or WFL_RS07890. Rhea 14280; KEGG R01446; MetaNetX MNXR101018.
- 2 Ferricytochrome c + L-lactate -> 2 Ferrocytochrome C + 2 H+ + Pyruvate in the cytosol. L-Lactate dehydrogenase, irreversible, encoded by WFL_RS19880.
- L-lactate + Ubiquinone-8 -> Pyruvate + Ubiquinol-8 in the cytosol. L-Lactate dehydrogenase (ubiquinone) (EC 1.1.2.3), encoded by WFL_RS19880. MetaNetX MNXR55668.
- L-lactate + Menaquinone 8 -> Menaquinol 8 + Pyruvate in the cytosol. L-Lactate dehydrogenase (menaquinone) (EC 1.1.2.3), encoded by WFL_RS19880. MetaNetX MNXR69304.
- L-malate + NADP+ -> CO2 + NADPH + Pyruvate in the cytosol. Malic Enzyme (NADP) (EC 1.1.1.40), encoded by WFL_RS13785. Rhea 18256; KEGG R00216; MetaNetX MNXR101443.
- H+ + Oxaloacetate + phosphate <-> CO2 + H2O + Phosphoenolpyruvate in the cytosol. phosphoenolpyruvate carboxylase, reversible (EC 4.1.1.31), encoded by WFL_RS22045. MetaNetX MNXR4381.
- glycerone + Phosphoenolpyruvate -> Dihydroxyacetone phosphate + Pyruvate in the cytosol. Dihydroxyacetone phosphotransferase (EC 2.7.1.121), encoded by WFL_RS06595 or WFL_RS06595 or WFL_RS06595 or WFL_RS06600 or WFL_RS06595 or WFL_RS06605. MetaNetX MNXR1539.
- Dihydroxyacetone phosphate -> methylglyoxal + phosphate in the cytosol. Methylglyoxal Synthase (EC 4.2.3.3), encoded by WFL_RS05460. Rhea 17940; KEGG R01016; MetaNetX MNXR101551.
- Reduced glutathione + methylglyoxal -> (R)-S-lactoylglutathionate(1-) in the cytosol. Lactoylglutathione Lyase (EC 4.4.1.5), encoded by WFL_RS09290. Rhea 19072; KEGG R02530; MetaNetX MNXR100355.
- H2O + (R)-S-lactoylglutathionate(1-) -> Reduced glutathione + H+ + D-lactate in the cytosol. Hydroxyacylglutathione Hydrolase (EC 3.1.2.6), encoded by WFL_RS01070. Rhea 25248; KEGG R01736; MetaNetX MNXR100353.
- 2 Ferricytochrome c + D-lactate -> 2 Ferrocytochrome C + 2 H+ + Pyruvate in the cytosol. D-Lactate dehydrogenase irreversible (EC 1.1.2.4, 1.1.2.5), encoded by WFL_RS07740 or WFL_RS11955. MetaNetX MNXR68632.
- D-lactate + Ubiquinone-8 -> Pyruvate + Ubiquinol-8 in the cytosol. D-lactate dehydrogenase (EC 1.1.2.4), encoded by WFL_RS11955 or WFL_RS07740. MetaNetX MNXR69308.

Genes: WFL_RS13745, WFL_RS06820, WFL_RS12850, WFL_RS00930, WFL_RS17340, WFL_RS12750, WFL_RS05490, WFL_RS03970, WFL_RS03975, WFL_RS23665, WFL_RS02065, WFL_RS19775, WFL_RS08210, WFL_RS06595, WFL_RS06600, WFL_RS06605, WFL_RS07740, WFL_RS11955, WFL_RS01070, WFL_RS19770, WFL_RS07890, WFL_RS09290, WFL_RS19880, WFL_RS13785, WFL_RS05460, WFL_RS22020, WFL_RS04500, WFL_RS17335, WFL_RS04505, WFL_RS22025, WFL_RS05145, WFL_RS07725, WFL_RS04985, WFL_RS22045, WFL_RS12755

Subsystem: Pyruvate metabolism